modelSCE_Humantransferin (edkerk/pcSecYeastSpecies): Reactions with no subsystem (part 107 of 128)
Organism: Saccharomyces cerevisiae S288C
21260 reactions and 874 genes.

- 1146 H2O + 573 ATP + 573 GTP + 13 Ala-tRNA(Ala) + 16 Arg-tRNA(Arg) + 16 Asn-tRNA(Asn) + 17 Asp-tRNA(Asp) + 8 Cys-tRNA(Cys) + 10 Gln-tRNA(Gln) + 17 Glu-tRNA(Glu) + 23 Gly-tRNA(Gly) + 10 His-tRNA(His) + 19 Ile-tRNA(Ile) + 25 Leu-tRNA(Leu) + 18 Lys-tRNA(Lys) + 10 Met-tRNA(Met) + 9 Phe-tRNA(Phe) + 10 Pro-tRNA(Pro) + 17 Ser-tRNA(Ser) + 18 Thr-tRNA(Thr) + 3 Trp-tRNA(Trp) + 13 Tyr-tRNA(Tyr) + 14 Val-tRNA(Val) -> 1146 H+ + 1146 phosphate + 573 ADP + 573 GDP + 13 tRNA(Ala) + 16 tRNA(Arg) + 16 tRNA(Asn) + 17 tRNA(Asp) + 8 tRNA(Cys) + 10 tRNA(Gln) + 17 tRNA(Glu) + 23 tRNA(Gly) + 10 tRNA(His) + 19 tRNA(Ile) + 25 tRNA(Leu) + 18 tRNA(Lys) + 10 tRNA(Met) + 9 tRNA(Phe) + 10 tRNA(Pro) + 17 tRNA(Ser) + 18 tRNA(Thr) + 3 tRNA(Trp) + 13 tRNA(Tyr) + 14 tRNA(Val) + YOR040W_peptide in the cytoplasm. r_YOR040W_peptide_translation, no gene assigned.
- 2702 H2O + 1351 ATP + 1351 GTP + 35 Ala-tRNA(Ala) + 24 Arg-tRNA(Arg) + 48 Asn-tRNA(Asn) + 85 Asp-tRNA(Asp) + 2 Cys-tRNA(Cys) + 20 Gln-tRNA(Gln) + 42 Glu-tRNA(Glu) + 42 Gly-tRNA(Gly) + 11 His-tRNA(His) + 34 Ile-tRNA(Ile) + 40 Leu-tRNA(Leu) + 49 Lys-tRNA(Lys) + 18 Met-tRNA(Met) + 19 Phe-tRNA(Phe) + 35 Pro-tRNA(Pro) + 77 Ser-tRNA(Ser) + 47 Thr-tRNA(Thr) + 6 Trp-tRNA(Trp) + 5 Tyr-tRNA(Tyr) + 36 Val-tRNA(Val) -> 2702 H+ + 2702 phosphate + 1351 ADP + 1351 GDP + 35 tRNA(Ala) + 24 tRNA(Arg) + 48 tRNA(Asn) + 85 tRNA(Asp) + 2 tRNA(Cys) + 20 tRNA(Gln) + 42 tRNA(Glu) + 42 tRNA(Gly) + 11 tRNA(His) + 34 tRNA(Ile) + 40 tRNA(Leu) + 49 tRNA(Lys) + 18 tRNA(Met) + 19 tRNA(Phe) + 35 tRNA(Pro) + 77 tRNA(Ser) + 47 tRNA(Thr) + 6 tRNA(Trp) + 5 tRNA(Tyr) + 36 tRNA(Val) + YOR054C_peptide in the cytoplasm. r_YOR054C_peptide_translation, no gene assigned.
- 1242 H2O + 621 ATP + 621 GTP + 36 Ala-tRNA(Ala) + 16 Arg-tRNA(Arg) + 11 Asn-tRNA(Asn) + 15 Asp-tRNA(Asp) + 4 Cys-tRNA(Cys) + 7 Gln-tRNA(Gln) + 18 Glu-tRNA(Glu) + 22 Gly-tRNA(Gly) + 8 His-tRNA(His) + 10 Ile-tRNA(Ile) + 25 Leu-tRNA(Leu) + 19 Lys-tRNA(Lys) + 7 Met-tRNA(Met) + 12 Phe-tRNA(Phe) + 22 Pro-tRNA(Pro) + 22 Ser-tRNA(Ser) + 20 Thr-tRNA(Thr) + 6 Trp-tRNA(Trp) + 14 Tyr-tRNA(Tyr) + 16 Val-tRNA(Val) -> 1242 H+ + 1242 phosphate + 621 ADP + 621 GDP + 36 tRNA(Ala) + 16 tRNA(Arg) + 11 tRNA(Asn) + 15 tRNA(Asp) + 4 tRNA(Cys) + 7 tRNA(Gln) + 18 tRNA(Glu) + 22 tRNA(Gly) + 8 tRNA(His) + 10 tRNA(Ile) + 25 tRNA(Leu) + 19 tRNA(Lys) + 7 tRNA(Met) + 12 tRNA(Phe) + 22 tRNA(Pro) + 22 tRNA(Ser) + 20 tRNA(Thr) + 6 tRNA(Trp) + 14 tRNA(Tyr) + 16 tRNA(Val) + YOR065W_peptide in the cytoplasm. r_YOR065W_peptide_translation, no gene assigned.
- 2314 H2O + 1157 ATP + 1157 GTP + 32 Ala-tRNA(Ala) + 21 Arg-tRNA(Arg) + 19 Asn-tRNA(Asn) + 19 Asp-tRNA(Asp) + 8 Cys-tRNA(Cys) + 17 Gln-tRNA(Gln) + 16 Glu-tRNA(Glu) + 21 Gly-tRNA(Gly) + 10 His-tRNA(His) + 48 Ile-tRNA(Ile) + 81 Leu-tRNA(Leu) + 38 Lys-tRNA(Lys) + 9 Met-tRNA(Met) + 60 Phe-tRNA(Phe) + 26 Pro-tRNA(Pro) + 37 Ser-tRNA(Ser) + 31 Thr-tRNA(Thr) + 15 Trp-tRNA(Trp) + 29 Tyr-tRNA(Tyr) + 41 Val-tRNA(Val) -> 2314 H+ + 2314 phosphate + 1157 ADP + 1157 GDP + 32 tRNA(Ala) + 21 tRNA(Arg) + 19 tRNA(Asn) + 19 tRNA(Asp) + 8 tRNA(Cys) + 17 tRNA(Gln) + 16 tRNA(Glu) + 21 tRNA(Gly) + 10 tRNA(His) + 48 tRNA(Ile) + 81 tRNA(Leu) + 38 tRNA(Lys) + 9 tRNA(Met) + 60 tRNA(Phe) + 26 tRNA(Pro) + 37 tRNA(Ser) + 31 tRNA(Thr) + 15 tRNA(Trp) + 29 tRNA(Tyr) + 41 tRNA(Val) + YOR067C_peptide in the cytoplasm. r_YOR067C_peptide_translation, no gene assigned.
- 2398 H2O + 1199 ATP + 1199 GTP + 41 Ala-tRNA(Ala) + 15 Arg-tRNA(Arg) + 29 Asn-tRNA(Asn) + 19 Asp-tRNA(Asp) + 15 Cys-tRNA(Cys) + 11 Gln-tRNA(Gln) + 19 Glu-tRNA(Glu) + 45 Gly-tRNA(Gly) + 11 His-tRNA(His) + 46 Ile-tRNA(Ile) + 45 Leu-tRNA(Leu) + 25 Lys-tRNA(Lys) + 22 Met-tRNA(Met) + 46 Phe-tRNA(Phe) + 21 Pro-tRNA(Pro) + 61 Ser-tRNA(Ser) + 40 Thr-tRNA(Thr) + 20 Trp-tRNA(Trp) + 32 Tyr-tRNA(Tyr) + 36 Val-tRNA(Val) -> 2398 H+ + 2398 phosphate + 1199 ADP + 1199 GDP + 41 tRNA(Ala) + 15 tRNA(Arg) + 29 tRNA(Asn) + 19 tRNA(Asp) + 15 tRNA(Cys) + 11 tRNA(Gln) + 19 tRNA(Glu) + 45 tRNA(Gly) + 11 tRNA(His) + 46 tRNA(Ile) + 45 tRNA(Leu) + 25 tRNA(Lys) + 22 tRNA(Met) + 46 tRNA(Phe) + 21 tRNA(Pro) + 61 tRNA(Ser) + 40 tRNA(Thr) + 20 tRNA(Trp) + 32 tRNA(Tyr) + 36 tRNA(Val) + YOR071C_peptide in the cytoplasm. r_YOR071C_peptide_translation, no gene assigned.
- 1222 H2O + 611 ATP + 611 GTP + 12 Ala-tRNA(Ala) + 18 Arg-tRNA(Arg) + 8 Asn-tRNA(Asn) + 30 Asp-tRNA(Asp) + 5 Cys-tRNA(Cys) + 11 Gln-tRNA(Gln) + 15 Glu-tRNA(Glu) + 23 Gly-tRNA(Gly) + 7 His-tRNA(His) + 19 Ile-tRNA(Ile) + 29 Leu-tRNA(Leu) + 26 Lys-tRNA(Lys) + 11 Met-tRNA(Met) + 18 Phe-tRNA(Phe) + 18 Pro-tRNA(Pro) + 12 Ser-tRNA(Ser) + 16 Thr-tRNA(Thr) + 4 Trp-tRNA(Trp) + 11 Tyr-tRNA(Tyr) + 12 Val-tRNA(Val) -> 1222 H+ + 1222 phosphate + 611 ADP + 611 GDP + 12 tRNA(Ala) + 18 tRNA(Arg) + 8 tRNA(Asn) + 30 tRNA(Asp) + 5 tRNA(Cys) + 11 tRNA(Gln) + 15 tRNA(Glu) + 23 tRNA(Gly) + 7 tRNA(His) + 19 tRNA(Ile) + 29 tRNA(Leu) + 26 tRNA(Lys) + 11 tRNA(Met) + 18 tRNA(Phe) + 18 tRNA(Pro) + 12 tRNA(Ser) + 16 tRNA(Thr) + 4 tRNA(Trp) + 11 tRNA(Tyr) + 12 tRNA(Val) + YOR074C_peptide in the cytoplasm. r_YOR074C_peptide_translation, no gene assigned.
- 3002 H2O + 1501 ATP + 1501 GTP + 34 Ala-tRNA(Ala) + 29 Arg-tRNA(Arg) + 57 Asn-tRNA(Asn) + 33 Asp-tRNA(Asp) + 7 Cys-tRNA(Cys) + 34 Gln-tRNA(Gln) + 30 Glu-tRNA(Glu) + 30 Gly-tRNA(Gly) + 21 His-tRNA(His) + 51 Ile-tRNA(Ile) + 85 Leu-tRNA(Leu) + 48 Lys-tRNA(Lys) + 23 Met-tRNA(Met) + 42 Phe-tRNA(Phe) + 39 Pro-tRNA(Pro) + 86 Ser-tRNA(Ser) + 48 Thr-tRNA(Thr) + 8 Trp-tRNA(Trp) + 19 Tyr-tRNA(Tyr) + 26 Val-tRNA(Val) -> 3002 H+ + 3002 phosphate + 1501 ADP + 1501 GDP + 34 tRNA(Ala) + 29 tRNA(Arg) + 57 tRNA(Asn) + 33 tRNA(Asp) + 7 tRNA(Cys) + 34 tRNA(Gln) + 30 tRNA(Glu) + 30 tRNA(Gly) + 21 tRNA(His) + 51 tRNA(Ile) + 85 tRNA(Leu) + 48 tRNA(Lys) + 23 tRNA(Met) + 42 tRNA(Phe) + 39 tRNA(Pro) + 86 tRNA(Ser) + 48 tRNA(Thr) + 8 tRNA(Trp) + 19 tRNA(Tyr) + 26 tRNA(Val) + YOR081C_peptide in the cytoplasm. r_YOR081C_peptide_translation, no gene assigned.
- 1038 H2O + 519 ATP + 519 GTP + 21 Ala-tRNA(Ala) + 11 Arg-tRNA(Arg) + 12 Asn-tRNA(Asn) + 20 Asp-tRNA(Asp) + 2 Cys-tRNA(Cys) + 9 Gln-tRNA(Gln) + 17 Glu-tRNA(Glu) + 22 Gly-tRNA(Gly) + 5 His-tRNA(His) + 21 Ile-tRNA(Ile) + 21 Leu-tRNA(Leu) + 21 Lys-tRNA(Lys) + 2 Met-tRNA(Met) + 11 Phe-tRNA(Phe) + 10 Pro-tRNA(Pro) + 17 Ser-tRNA(Ser) + 7 Thr-tRNA(Thr) + Trp-tRNA(Trp) + 7 Tyr-tRNA(Tyr) + 22 Val-tRNA(Val) -> 1038 H+ + 1038 phosphate + 519 ADP + 519 GDP + 21 tRNA(Ala) + 11 tRNA(Arg) + 12 tRNA(Asn) + 20 tRNA(Asp) + 2 tRNA(Cys) + 9 tRNA(Gln) + 17 tRNA(Glu) + 22 tRNA(Gly) + 5 tRNA(His) + 21 tRNA(Ile) + 21 tRNA(Leu) + 21 tRNA(Lys) + 2 tRNA(Met) + 11 tRNA(Phe) + 10 tRNA(Pro) + 17 tRNA(Ser) + 7 tRNA(Thr) + tRNA(Trp) + 7 tRNA(Tyr) + 22 tRNA(Val) + YOR095C_peptide in the cytoplasm. r_YOR095C_peptide_translation, no gene assigned.
- 1578 H2O + 789 ATP + 789 GTP + 24 Ala-tRNA(Ala) + 17 Arg-tRNA(Arg) + 14 Asn-tRNA(Asn) + 28 Asp-tRNA(Asp) + 7 Cys-tRNA(Cys) + 5 Gln-tRNA(Gln) + 25 Glu-tRNA(Glu) + 20 Gly-tRNA(Gly) + 15 His-tRNA(His) + 22 Ile-tRNA(Ile) + 25 Leu-tRNA(Leu) + 30 Lys-tRNA(Lys) + 9 Met-tRNA(Met) + 28 Phe-tRNA(Phe) + 19 Pro-tRNA(Pro) + 31 Ser-tRNA(Ser) + 17 Thr-tRNA(Thr) + 11 Trp-tRNA(Trp) + 27 Tyr-tRNA(Tyr) + 20 Val-tRNA(Val) -> 1578 H+ + 1578 phosphate + 789 ADP + 789 GDP + 24 tRNA(Ala) + 17 tRNA(Arg) + 14 tRNA(Asn) + 28 tRNA(Asp) + 7 tRNA(Cys) + 5 tRNA(Gln) + 25 tRNA(Glu) + 20 tRNA(Gly) + 15 tRNA(His) + 22 tRNA(Ile) + 25 tRNA(Leu) + 30 tRNA(Lys) + 9 tRNA(Met) + 28 tRNA(Phe) + 19 tRNA(Pro) + 31 tRNA(Ser) + 17 tRNA(Thr) + 11 tRNA(Trp) + 27 tRNA(Tyr) + 20 tRNA(Val) + YOR099W_peptide in the cytoplasm. r_YOR099W_peptide_translation, no gene assigned.
- 1314 H2O + 657 ATP + 657 GTP + 28 Ala-tRNA(Ala) + 10 Arg-tRNA(Arg) + 15 Asn-tRNA(Asn) + 7 Asp-tRNA(Asp) + 3 Cys-tRNA(Cys) + 12 Gln-tRNA(Gln) + 12 Glu-tRNA(Glu) + 34 Gly-tRNA(Gly) + 3 His-tRNA(His) + 21 Ile-tRNA(Ile) + 28 Leu-tRNA(Leu) + 26 Lys-tRNA(Lys) + 8 Met-tRNA(Met) + 18 Phe-tRNA(Phe) + 16 Pro-tRNA(Pro) + 31 Ser-tRNA(Ser) + 24 Thr-tRNA(Thr) + 2 Trp-tRNA(Trp) + 7 Tyr-tRNA(Tyr) + 23 Val-tRNA(Val) -> 1314 H+ + 1314 phosphate + 657 ADP + 657 GDP + 28 tRNA(Ala) + 10 tRNA(Arg) + 15 tRNA(Asn) + 7 tRNA(Asp) + 3 tRNA(Cys) + 12 tRNA(Gln) + 12 tRNA(Glu) + 34 tRNA(Gly) + 3 tRNA(His) + 21 tRNA(Ile) + 28 tRNA(Leu) + 26 tRNA(Lys) + 8 tRNA(Met) + 18 tRNA(Phe) + 16 tRNA(Pro) + 31 tRNA(Ser) + 24 tRNA(Thr) + 2 tRNA(Trp) + 7 tRNA(Tyr) + 23 tRNA(Val) + YOR100C_peptide in the cytoplasm. r_YOR100C_peptide_translation, no gene assigned.
- 2422 H2O + 1211 ATP + 1211 GTP + 49 Ala-tRNA(Ala) + 30 Arg-tRNA(Arg) + 36 Asn-tRNA(Asn) + 32 Asp-tRNA(Asp) + 8 Cys-tRNA(Cys) + 20 Gln-tRNA(Gln) + 42 Glu-tRNA(Glu) + 35 Gly-tRNA(Gly) + 14 His-tRNA(His) + 39 Ile-tRNA(Ile) + 43 Leu-tRNA(Leu) + 39 Lys-tRNA(Lys) + 13 Met-tRNA(Met) + 22 Phe-tRNA(Phe) + 30 Pro-tRNA(Pro) + 47 Ser-tRNA(Ser) + 33 Thr-tRNA(Thr) + 7 Trp-tRNA(Trp) + 19 Tyr-tRNA(Tyr) + 47 Val-tRNA(Val) -> 2422 H+ + 2422 phosphate + 1211 ADP + 1211 GDP + 49 tRNA(Ala) + 30 tRNA(Arg) + 36 tRNA(Asn) + 32 tRNA(Asp) + 8 tRNA(Cys) + 20 tRNA(Gln) + 42 tRNA(Glu) + 35 tRNA(Gly) + 14 tRNA(His) + 39 tRNA(Ile) + 43 tRNA(Leu) + 39 tRNA(Lys) + 13 tRNA(Met) + 22 tRNA(Phe) + 30 tRNA(Pro) + 47 tRNA(Ser) + 33 tRNA(Thr) + 7 tRNA(Trp) + 19 tRNA(Tyr) + 47 tRNA(Val) + YOR108W_peptide in the cytoplasm. r_YOR108W_peptide_translation, no gene assigned.
- 4434 H2O + 2217 ATP + 2217 GTP + 60 Ala-tRNA(Ala) + 47 Arg-tRNA(Arg) + 53 Asn-tRNA(Asn) + 66 Asp-tRNA(Asp) + 9 Cys-tRNA(Cys) + 44 Gln-tRNA(Gln) + 67 Glu-tRNA(Glu) + 55 Gly-tRNA(Gly) + 21 His-tRNA(His) + 65 Ile-tRNA(Ile) + 106 Leu-tRNA(Leu) + 83 Lys-tRNA(Lys) + 18 Met-tRNA(Met) + 56 Phe-tRNA(Phe) + 57 Pro-tRNA(Pro) + 121 Ser-tRNA(Ser) + 70 Thr-tRNA(Thr) + 10 Trp-tRNA(Trp) + 42 Tyr-tRNA(Tyr) + 58 Val-tRNA(Val) -> 4434 H+ + 4434 phosphate + 2217 ADP + 2217 GDP + 60 tRNA(Ala) + 47 tRNA(Arg) + 53 tRNA(Asn) + 66 tRNA(Asp) + 9 tRNA(Cys) + 44 tRNA(Gln) + 67 tRNA(Glu) + 55 tRNA(Gly) + 21 tRNA(His) + 65 tRNA(Ile) + 106 tRNA(Leu) + 83 tRNA(Lys) + 18 tRNA(Met) + 56 tRNA(Phe) + 57 tRNA(Pro) + 121 tRNA(Ser) + 70 tRNA(Thr) + 10 tRNA(Trp) + 42 tRNA(Tyr) + 58 tRNA(Val) + YOR109W_peptide in the cytoplasm. r_YOR109W_peptide_translation, no gene assigned.
- 1254 H2O + 627 ATP + 627 GTP + 20 Ala-tRNA(Ala) + 10 Arg-tRNA(Arg) + 19 Asn-tRNA(Asn) + 18 Asp-tRNA(Asp) + 2 Cys-tRNA(Cys) + 13 Gln-tRNA(Gln) + 19 Glu-tRNA(Glu) + 16 Gly-tRNA(Gly) + 9 His-tRNA(His) + 22 Ile-tRNA(Ile) + 30 Leu-tRNA(Leu) + 28 Lys-tRNA(Lys) + 4 Met-tRNA(Met) + 8 Phe-tRNA(Phe) + 19 Pro-tRNA(Pro) + 18 Ser-tRNA(Ser) + 19 Thr-tRNA(Thr) + 7 Trp-tRNA(Trp) + 8 Tyr-tRNA(Tyr) + 24 Val-tRNA(Val) -> 1254 H+ + 1254 phosphate + 627 ADP + 627 GDP + 20 tRNA(Ala) + 10 tRNA(Arg) + 19 tRNA(Asn) + 18 tRNA(Asp) + 2 tRNA(Cys) + 13 tRNA(Gln) + 19 tRNA(Glu) + 16 tRNA(Gly) + 9 tRNA(His) + 22 tRNA(Ile) + 30 tRNA(Leu) + 28 tRNA(Lys) + 4 tRNA(Met) + 8 tRNA(Phe) + 19 tRNA(Pro) + 18 tRNA(Ser) + 19 tRNA(Thr) + 7 tRNA(Trp) + 8 tRNA(Tyr) + 24 tRNA(Val) + YOR120W_peptide in the cytoplasm. r_YOR120W_peptide_translation, no gene assigned.
- 938 H2O + 469 ATP + 469 GTP + 24 Ala-tRNA(Ala) + 13 Arg-tRNA(Arg) + 8 Asn-tRNA(Asn) + 10 Asp-tRNA(Asp) + 3 Cys-tRNA(Cys) + 10 Gln-tRNA(Gln) + 15 Glu-tRNA(Glu) + 13 Gly-tRNA(Gly) + 12 His-tRNA(His) + 15 Ile-tRNA(Ile) + 21 Leu-tRNA(Leu) + 13 Lys-tRNA(Lys) + 5 Met-tRNA(Met) + 8 Phe-tRNA(Phe) + 10 Pro-tRNA(Pro) + 15 Ser-tRNA(Ser) + 16 Thr-tRNA(Thr) + 3 Trp-tRNA(Trp) + 7 Tyr-tRNA(Tyr) + 13 Val-tRNA(Val) -> 938 H+ + 938 phosphate + 469 ADP + 469 GDP + 24 tRNA(Ala) + 13 tRNA(Arg) + 8 tRNA(Asn) + 10 tRNA(Asp) + 3 tRNA(Cys) + 10 tRNA(Gln) + 15 tRNA(Glu) + 13 tRNA(Gly) + 12 tRNA(His) + 15 tRNA(Ile) + 21 tRNA(Leu) + 13 tRNA(Lys) + 5 tRNA(Met) + 8 tRNA(Phe) + 10 tRNA(Pro) + 15 tRNA(Ser) + 16 tRNA(Thr) + 3 tRNA(Trp) + 7 tRNA(Tyr) + 13 tRNA(Val) + YOR125C_peptide in the cytoplasm. r_YOR125C_peptide_translation, no gene assigned.
- 958 H2O + 479 ATP + 479 GTP + 17 Ala-tRNA(Ala) + 9 Arg-tRNA(Arg) + 11 Asn-tRNA(Asn) + 16 Asp-tRNA(Asp) + Cys-tRNA(Cys) + 10 Gln-tRNA(Gln) + 18 Glu-tRNA(Glu) + 16 Gly-tRNA(Gly) + 5 His-tRNA(His) + 18 Ile-tRNA(Ile) + 23 Leu-tRNA(Leu) + 19 Lys-tRNA(Lys) + 8 Met-tRNA(Met) + 14 Phe-tRNA(Phe) + 10 Pro-tRNA(Pro) + 12 Ser-tRNA(Ser) + 8 Thr-tRNA(Thr) + 4 Trp-tRNA(Trp) + 11 Tyr-tRNA(Tyr) + 9 Val-tRNA(Val) -> 958 H+ + 958 phosphate + 479 ADP + 479 GDP + 17 tRNA(Ala) + 9 tRNA(Arg) + 11 tRNA(Asn) + 16 tRNA(Asp) + tRNA(Cys) + 10 tRNA(Gln) + 18 tRNA(Glu) + 16 tRNA(Gly) + 5 tRNA(His) + 18 tRNA(Ile) + 23 tRNA(Leu) + 19 tRNA(Lys) + 8 tRNA(Met) + 14 tRNA(Phe) + 10 tRNA(Pro) + 12 tRNA(Ser) + 8 tRNA(Thr) + 4 tRNA(Trp) + 11 tRNA(Tyr) + 9 tRNA(Val) + YOR126C_peptide in the cytoplasm. r_YOR126C_peptide_translation, no gene assigned.
- 2290 H2O + 1145 ATP + 1145 GTP + 48 Ala-tRNA(Ala) + 22 Arg-tRNA(Arg) + 27 Asn-tRNA(Asn) + 25 Asp-tRNA(Asp) + 9 Cys-tRNA(Cys) + 15 Gln-tRNA(Gln) + 37 Glu-tRNA(Glu) + 36 Gly-tRNA(Gly) + 14 His-tRNA(His) + 44 Ile-tRNA(Ile) + 56 Leu-tRNA(Leu) + 39 Lys-tRNA(Lys) + 17 Met-tRNA(Met) + 15 Phe-tRNA(Phe) + 32 Pro-tRNA(Pro) + 39 Ser-tRNA(Ser) + 31 Thr-tRNA(Thr) + Trp-tRNA(Trp) + 16 Tyr-tRNA(Tyr) + 49 Val-tRNA(Val) -> 2290 H+ + 2290 phosphate + 1145 ADP + 1145 GDP + 48 tRNA(Ala) + 22 tRNA(Arg) + 27 tRNA(Asn) + 25 tRNA(Asp) + 9 tRNA(Cys) + 15 tRNA(Gln) + 37 tRNA(Glu) + 36 tRNA(Gly) + 14 tRNA(His) + 44 tRNA(Ile) + 56 tRNA(Leu) + 39 tRNA(Lys) + 17 tRNA(Met) + 15 tRNA(Phe) + 32 tRNA(Pro) + 39 tRNA(Ser) + 31 tRNA(Thr) + tRNA(Trp) + 16 tRNA(Tyr) + 49 tRNA(Val) + YOR128C_peptide in the cytoplasm. r_YOR128C_peptide_translation, no gene assigned.
- 1174 H2O + 587 ATP + 587 GTP + 27 Ala-tRNA(Ala) + 8 Arg-tRNA(Arg) + 10 Asn-tRNA(Asn) + 8 Asp-tRNA(Asp) + 6 Cys-tRNA(Cys) + 11 Gln-tRNA(Gln) + 14 Glu-tRNA(Glu) + 27 Gly-tRNA(Gly) + 4 His-tRNA(His) + 23 Ile-tRNA(Ile) + 28 Leu-tRNA(Leu) + 24 Lys-tRNA(Lys) + 3 Met-tRNA(Met) + 19 Phe-tRNA(Phe) + 9 Pro-tRNA(Pro) + 23 Ser-tRNA(Ser) + 19 Thr-tRNA(Thr) + 4 Trp-tRNA(Trp) + 5 Tyr-tRNA(Tyr) + 21 Val-tRNA(Val) -> 1174 H+ + 1174 phosphate + 587 ADP + 587 GDP + 27 tRNA(Ala) + 8 tRNA(Arg) + 10 tRNA(Asn) + 8 tRNA(Asp) + 6 tRNA(Cys) + 11 tRNA(Gln) + 14 tRNA(Glu) + 27 tRNA(Gly) + 4 tRNA(His) + 23 tRNA(Ile) + 28 tRNA(Leu) + 24 tRNA(Lys) + 3 tRNA(Met) + 19 tRNA(Phe) + 9 tRNA(Pro) + 23 tRNA(Ser) + 19 tRNA(Thr) + 4 tRNA(Trp) + 5 tRNA(Tyr) + 21 tRNA(Val) + YOR130C_peptide in the cytoplasm. r_YOR130C_peptide_translation, no gene assigned.
- 1482 H2O + 741 ATP + 741 GTP + 29 Ala-tRNA(Ala) + 18 Arg-tRNA(Arg) + 21 Asn-tRNA(Asn) + 15 Asp-tRNA(Asp) + 3 Cys-tRNA(Cys) + 7 Gln-tRNA(Gln) + 19 Glu-tRNA(Glu) + 28 Gly-tRNA(Gly) + 7 His-tRNA(His) + 29 Ile-tRNA(Ile) + 34 Leu-tRNA(Leu) + 20 Lys-tRNA(Lys) + 5 Met-tRNA(Met) + 13 Phe-tRNA(Phe) + 20 Pro-tRNA(Pro) + 33 Ser-tRNA(Ser) + 30 Thr-tRNA(Thr) + Trp-tRNA(Trp) + 9 Tyr-tRNA(Tyr) + 29 Val-tRNA(Val) -> 1482 H+ + 1482 phosphate + 741 ADP + 741 GDP + 29 tRNA(Ala) + 18 tRNA(Arg) + 21 tRNA(Asn) + 15 tRNA(Asp) + 3 tRNA(Cys) + 7 tRNA(Gln) + 19 tRNA(Glu) + 28 tRNA(Gly) + 7 tRNA(His) + 29 tRNA(Ile) + 34 tRNA(Leu) + 20 tRNA(Lys) + 5 tRNA(Met) + 13 tRNA(Phe) + 20 tRNA(Pro) + 33 tRNA(Ser) + 30 tRNA(Thr) + tRNA(Trp) + 9 tRNA(Tyr) + 29 tRNA(Val) + YOR136W_peptide in the cytoplasm. r_YOR136W_peptide_translation, no gene assigned.
- 1322 H2O + 661 ATP + 661 GTP + 32 Ala-tRNA(Ala) + 9 Arg-tRNA(Arg) + 6 Asn-tRNA(Asn) + 13 Asp-tRNA(Asp) + 3 Cys-tRNA(Cys) + 18 Gln-tRNA(Gln) + 19 Glu-tRNA(Glu) + 35 Gly-tRNA(Gly) + 6 His-tRNA(His) + 30 Ile-tRNA(Ile) + 22 Leu-tRNA(Leu) + 26 Lys-tRNA(Lys) + 9 Met-tRNA(Met) + 15 Phe-tRNA(Phe) + 18 Pro-tRNA(Pro) + 19 Ser-tRNA(Ser) + 24 Thr-tRNA(Thr) + 6 Tyr-tRNA(Tyr) + 20 Val-tRNA(Val) -> 1322 H+ + 1322 phosphate + 661 ADP + 661 GDP + 32 tRNA(Ala) + 9 tRNA(Arg) + 6 tRNA(Asn) + 13 tRNA(Asp) + 3 tRNA(Cys) + 18 tRNA(Gln) + 19 tRNA(Glu) + 35 tRNA(Gly) + 6 tRNA(His) + 30 tRNA(Ile) + 22 tRNA(Leu) + 26 tRNA(Lys) + 9 tRNA(Met) + 15 tRNA(Phe) + 18 tRNA(Pro) + 19 tRNA(Ser) + 24 tRNA(Thr) + 6 tRNA(Tyr) + 20 tRNA(Val) + YOR142W_peptide in the cytoplasm. r_YOR142W_peptide_translation, no gene assigned.
- 1282 H2O + 641 ATP + 641 GTP + 6 Ala-tRNA(Ala) + 12 Arg-tRNA(Arg) + 24 Asn-tRNA(Asn) + 23 Asp-tRNA(Asp) + 8 Cys-tRNA(Cys) + 7 Gln-tRNA(Gln) + 18 Glu-tRNA(Glu) + 16 Gly-tRNA(Gly) + 6 His-tRNA(His) + 32 Ile-tRNA(Ile) + 38 Leu-tRNA(Leu) + 25 Lys-tRNA(Lys) + 5 Met-tRNA(Met) + 13 Phe-tRNA(Phe) + 11 Pro-tRNA(Pro) + 20 Ser-tRNA(Ser) + 24 Thr-tRNA(Thr) + 3 Trp-tRNA(Trp) + 14 Tyr-tRNA(Tyr) + 15 Val-tRNA(Val) -> 1282 H+ + 1282 phosphate + 641 ADP + 641 GDP + 6 tRNA(Ala) + 12 tRNA(Arg) + 24 tRNA(Asn) + 23 tRNA(Asp) + 8 tRNA(Cys) + 7 tRNA(Gln) + 18 tRNA(Glu) + 16 tRNA(Gly) + 6 tRNA(His) + 32 tRNA(Ile) + 38 tRNA(Leu) + 25 tRNA(Lys) + 5 tRNA(Met) + 13 tRNA(Phe) + 11 tRNA(Pro) + 20 tRNA(Ser) + 24 tRNA(Thr) + 3 tRNA(Trp) + 14 tRNA(Tyr) + 15 tRNA(Val) + YOR143C_peptide in the cytoplasm. r_YOR143C_peptide_translation, no gene assigned.
- 2070 H2O + 1035 ATP + 1035 GTP + 13 Ala-tRNA(Ala) + 16 Arg-tRNA(Arg) + 30 Asn-tRNA(Asn) + 16 Asp-tRNA(Asp) + 6 Cys-tRNA(Cys) + 17 Gln-tRNA(Gln) + 16 Glu-tRNA(Glu) + 24 Gly-tRNA(Gly) + 16 His-tRNA(His) + 42 Ile-tRNA(Ile) + 82 Leu-tRNA(Leu) + 26 Lys-tRNA(Lys) + 16 Met-tRNA(Met) + 39 Phe-tRNA(Phe) + 24 Pro-tRNA(Pro) + 36 Ser-tRNA(Ser) + 34 Thr-tRNA(Thr) + 11 Trp-tRNA(Trp) + 23 Tyr-tRNA(Tyr) + 30 Val-tRNA(Val) -> 2070 H+ + 2070 phosphate + 1035 ADP + 1035 GDP + 13 tRNA(Ala) + 16 tRNA(Arg) + 30 tRNA(Asn) + 16 tRNA(Asp) + 6 tRNA(Cys) + 17 tRNA(Gln) + 16 tRNA(Glu) + 24 tRNA(Gly) + 16 tRNA(His) + 42 tRNA(Ile) + 82 tRNA(Leu) + 26 tRNA(Lys) + 16 tRNA(Met) + 39 tRNA(Phe) + 24 tRNA(Pro) + 36 tRNA(Ser) + 34 tRNA(Thr) + 11 tRNA(Trp) + 23 tRNA(Tyr) + 30 tRNA(Val) + YOR149C_peptide in the cytoplasm. r_YOR149C_peptide_translation, no gene assigned.
- 1806 H2O + 903 ATP + 903 GTP + 24 Ala-tRNA(Ala) + 31 Arg-tRNA(Arg) + 19 Asn-tRNA(Asn) + 33 Asp-tRNA(Asp) + 4 Cys-tRNA(Cys) + 21 Gln-tRNA(Gln) + 34 Glu-tRNA(Glu) + 28 Gly-tRNA(Gly) + 10 His-tRNA(His) + 29 Ile-tRNA(Ile) + 49 Leu-tRNA(Leu) + 21 Lys-tRNA(Lys) + 6 Met-tRNA(Met) + 21 Phe-tRNA(Phe) + 18 Pro-tRNA(Pro) + 34 Ser-tRNA(Ser) + 20 Thr-tRNA(Thr) + 6 Trp-tRNA(Trp) + 15 Tyr-tRNA(Tyr) + 28 Val-tRNA(Val) -> 1806 H+ + 1806 phosphate + 903 ADP + 903 GDP + 24 tRNA(Ala) + 31 tRNA(Arg) + 19 tRNA(Asn) + 33 tRNA(Asp) + 4 tRNA(Cys) + 21 tRNA(Gln) + 34 tRNA(Glu) + 28 tRNA(Gly) + 10 tRNA(His) + 29 tRNA(Ile) + 49 tRNA(Leu) + 21 tRNA(Lys) + 6 tRNA(Met) + 21 tRNA(Phe) + 18 tRNA(Pro) + 34 tRNA(Ser) + 20 tRNA(Thr) + 6 tRNA(Trp) + 15 tRNA(Tyr) + 28 tRNA(Val) + YOR155C_peptide in the cytoplasm. r_YOR155C_peptide_translation, no gene assigned.
- 2162 H2O + 1081 ATP + 1081 GTP + 47 Ala-tRNA(Ala) + 21 Arg-tRNA(Arg) + 27 Asn-tRNA(Asn) + 19 Asp-tRNA(Asp) + 12 Cys-tRNA(Cys) + 15 Gln-tRNA(Gln) + 12 Glu-tRNA(Glu) + 39 Gly-tRNA(Gly) + 10 His-tRNA(His) + 41 Ile-tRNA(Ile) + 46 Leu-tRNA(Leu) + 16 Lys-tRNA(Lys) + 18 Met-tRNA(Met) + 43 Phe-tRNA(Phe) + 25 Pro-tRNA(Pro) + 45 Ser-tRNA(Ser) + 25 Thr-tRNA(Thr) + 11 Trp-tRNA(Trp) + 30 Tyr-tRNA(Tyr) + 38 Val-tRNA(Val) -> 2162 H+ + 2162 phosphate + 1081 ADP + 1081 GDP + 47 tRNA(Ala) + 21 tRNA(Arg) + 27 tRNA(Asn) + 19 tRNA(Asp) + 12 tRNA(Cys) + 15 tRNA(Gln) + 12 tRNA(Glu) + 39 tRNA(Gly) + 10 tRNA(His) + 41 tRNA(Ile) + 46 tRNA(Leu) + 16 tRNA(Lys) + 18 tRNA(Met) + 43 tRNA(Phe) + 25 tRNA(Pro) + 45 tRNA(Ser) + 25 tRNA(Thr) + 11 tRNA(Trp) + 30 tRNA(Tyr) + 38 tRNA(Val) + YOR161C_peptide in the cytoplasm. r_YOR161C_peptide_translation, no gene assigned.
- 758 H2O + 379 ATP + 379 GTP + 13 Ala-tRNA(Ala) + 13 Arg-tRNA(Arg) + 9 Asn-tRNA(Asn) + 11 Asp-tRNA(Asp) + 4 Cys-tRNA(Cys) + 5 Gln-tRNA(Gln) + 20 Glu-tRNA(Glu) + 10 Gly-tRNA(Gly) + 6 His-tRNA(His) + 10 Ile-tRNA(Ile) + 12 Leu-tRNA(Leu) + 20 Lys-tRNA(Lys) + 4 Met-tRNA(Met) + 4 Phe-tRNA(Phe) + 11 Pro-tRNA(Pro) + 8 Ser-tRNA(Ser) + 11 Thr-tRNA(Thr) + 3 Trp-tRNA(Trp) + 5 Tyr-tRNA(Tyr) + 10 Val-tRNA(Val) -> 758 H+ + 758 phosphate + 379 ADP + 379 GDP + 13 tRNA(Ala) + 13 tRNA(Arg) + 9 tRNA(Asn) + 11 tRNA(Asp) + 4 tRNA(Cys) + 5 tRNA(Gln) + 20 tRNA(Glu) + 10 tRNA(Gly) + 6 tRNA(His) + 10 tRNA(Ile) + 12 tRNA(Leu) + 20 tRNA(Lys) + 4 tRNA(Met) + 4 tRNA(Phe) + 11 tRNA(Pro) + 8 tRNA(Ser) + 11 tRNA(Thr) + 3 tRNA(Trp) + 5 tRNA(Tyr) + 10 tRNA(Val) + YOR163W_peptide in the cytoplasm. r_YOR163W_peptide_translation, no gene assigned.
- 3242 H2O + 1621 ATP + 1621 GTP + 30 Ala-tRNA(Ala) + 45 Arg-tRNA(Arg) + 43 Asn-tRNA(Asn) + 47 Asp-tRNA(Asp) + 8 Cys-tRNA(Cys) + 22 Gln-tRNA(Gln) + 69 Glu-tRNA(Glu) + 44 Gly-tRNA(Gly) + 16 His-tRNA(His) + 42 Ile-tRNA(Ile) + 58 Leu-tRNA(Leu) + 78 Lys-tRNA(Lys) + 16 Met-tRNA(Met) + 36 Phe-tRNA(Phe) + 42 Pro-tRNA(Pro) + 58 Ser-tRNA(Ser) + 48 Thr-tRNA(Thr) + 10 Trp-tRNA(Trp) + 35 Tyr-tRNA(Tyr) + 63 Val-tRNA(Val) -> 3242 H+ + 3242 phosphate + 1621 ADP + 1621 GDP + 30 tRNA(Ala) + 45 tRNA(Arg) + 43 tRNA(Asn) + 47 tRNA(Asp) + 8 tRNA(Cys) + 22 tRNA(Gln) + 69 tRNA(Glu) + 44 tRNA(Gly) + 16 tRNA(His) + 42 tRNA(Ile) + 58 tRNA(Leu) + 78 tRNA(Lys) + 16 tRNA(Met) + 36 tRNA(Phe) + 42 tRNA(Pro) + 58 tRNA(Ser) + 48 tRNA(Thr) + 10 tRNA(Trp) + 35 tRNA(Tyr) + 63 tRNA(Val) + YOR168W_peptide in the cytoplasm. r_YOR168W_peptide_translation, no gene assigned.
- 2502 H2O + 1251 ATP + 1251 GTP + 28 Ala-tRNA(Ala) + 21 Arg-tRNA(Arg) + 43 Asn-tRNA(Asn) + 42 Asp-tRNA(Asp) + 12 Cys-tRNA(Cys) + 15 Gln-tRNA(Gln) + 38 Glu-tRNA(Glu) + 33 Gly-tRNA(Gly) + 12 His-tRNA(His) + 44 Ile-tRNA(Ile) + 61 Leu-tRNA(Leu) + 52 Lys-tRNA(Lys) + 14 Met-tRNA(Met) + 24 Phe-tRNA(Phe) + 37 Pro-tRNA(Pro) + 60 Ser-tRNA(Ser) + 34 Thr-tRNA(Thr) + 5 Trp-tRNA(Trp) + 17 Tyr-tRNA(Tyr) + 33 Val-tRNA(Val) -> 2502 H+ + 2502 phosphate + 1251 ADP + 1251 GDP + 28 tRNA(Ala) + 21 tRNA(Arg) + 43 tRNA(Asn) + 42 tRNA(Asp) + 12 tRNA(Cys) + 15 tRNA(Gln) + 38 tRNA(Glu) + 33 tRNA(Gly) + 12 tRNA(His) + 44 tRNA(Ile) + 61 tRNA(Leu) + 52 tRNA(Lys) + 14 tRNA(Met) + 24 tRNA(Phe) + 37 tRNA(Pro) + 60 tRNA(Ser) + 34 tRNA(Thr) + 5 tRNA(Trp) + 17 tRNA(Tyr) + 33 tRNA(Val) + YOR171C_peptide in the cytoplasm. r_YOR171C_peptide_translation, no gene assigned.
- 2482 H2O + 1241 ATP + 1241 GTP + 31 Ala-tRNA(Ala) + 33 Arg-tRNA(Arg) + 23 Asn-tRNA(Asn) + 23 Asp-tRNA(Asp) + 9 Cys-tRNA(Cys) + 15 Gln-tRNA(Gln) + 35 Glu-tRNA(Glu) + 38 Gly-tRNA(Gly) + 14 His-tRNA(His) + 42 Ile-tRNA(Ile) + 58 Leu-tRNA(Leu) + 54 Lys-tRNA(Lys) + 20 Met-tRNA(Met) + 50 Phe-tRNA(Phe) + 27 Pro-tRNA(Pro) + 44 Ser-tRNA(Ser) + 34 Thr-tRNA(Thr) + 14 Trp-tRNA(Trp) + 31 Tyr-tRNA(Tyr) + 25 Val-tRNA(Val) -> 2482 H+ + 2482 phosphate + 1241 ADP + 1241 GDP + 31 tRNA(Ala) + 33 tRNA(Arg) + 23 tRNA(Asn) + 23 tRNA(Asp) + 9 tRNA(Cys) + 15 tRNA(Gln) + 35 tRNA(Glu) + 38 tRNA(Gly) + 14 tRNA(His) + 42 tRNA(Ile) + 58 tRNA(Leu) + 54 tRNA(Lys) + 20 tRNA(Met) + 50 tRNA(Phe) + 27 tRNA(Pro) + 44 tRNA(Ser) + 34 tRNA(Thr) + 14 tRNA(Trp) + 31 tRNA(Tyr) + 25 tRNA(Val) + YOR175C_peptide in the cytoplasm. r_YOR175C_peptide_translation, no gene assigned.
- 1578 H2O + 789 ATP + 789 GTP + 25 Ala-tRNA(Ala) + 16 Arg-tRNA(Arg) + 16 Asn-tRNA(Asn) + 18 Asp-tRNA(Asp) + 3 Cys-tRNA(Cys) + 21 Gln-tRNA(Gln) + 23 Glu-tRNA(Glu) + 21 Gly-tRNA(Gly) + 7 His-tRNA(His) + 25 Ile-tRNA(Ile) + 33 Leu-tRNA(Leu) + 33 Lys-tRNA(Lys) + 10 Met-tRNA(Met) + 20 Phe-tRNA(Phe) + 22 Pro-tRNA(Pro) + 32 Ser-tRNA(Ser) + 25 Thr-tRNA(Thr) + 6 Trp-tRNA(Trp) + 16 Tyr-tRNA(Tyr) + 22 Val-tRNA(Val) -> 1578 H+ + 1578 phosphate + 789 ADP + 789 GDP + 25 tRNA(Ala) + 16 tRNA(Arg) + 16 tRNA(Asn) + 18 tRNA(Asp) + 3 tRNA(Cys) + 21 tRNA(Gln) + 23 tRNA(Glu) + 21 tRNA(Gly) + 7 tRNA(His) + 25 tRNA(Ile) + 33 tRNA(Leu) + 33 tRNA(Lys) + 10 tRNA(Met) + 20 tRNA(Phe) + 22 tRNA(Pro) + 32 tRNA(Ser) + 25 tRNA(Thr) + 6 tRNA(Trp) + 16 tRNA(Tyr) + 22 tRNA(Val) + YOR176W_peptide in the cytoplasm. r_YOR176W_peptide_translation, no gene assigned.
- 1090 H2O + 545 ATP + 545 GTP + 15 Ala-tRNA(Ala) + 4 Arg-tRNA(Arg) + 18 Asn-tRNA(Asn) + 9 Asp-tRNA(Asp) + 4 Cys-tRNA(Cys) + 10 Gln-tRNA(Gln) + 14 Glu-tRNA(Glu) + 16 Gly-tRNA(Gly) + 7 His-tRNA(His) + 18 Ile-tRNA(Ile) + 33 Leu-tRNA(Leu) + 23 Lys-tRNA(Lys) + 6 Met-tRNA(Met) + 19 Phe-tRNA(Phe) + 9 Pro-tRNA(Pro) + 25 Ser-tRNA(Ser) + 14 Thr-tRNA(Thr) + Trp-tRNA(Trp) + 6 Tyr-tRNA(Tyr) + 21 Val-tRNA(Val) -> 1090 H+ + 1090 phosphate + 545 ADP + 545 GDP + 15 tRNA(Ala) + 4 tRNA(Arg) + 18 tRNA(Asn) + 9 tRNA(Asp) + 4 tRNA(Cys) + 10 tRNA(Gln) + 14 tRNA(Glu) + 16 tRNA(Gly) + 7 tRNA(His) + 18 tRNA(Ile) + 33 tRNA(Leu) + 23 tRNA(Lys) + 6 tRNA(Met) + 19 tRNA(Phe) + 9 tRNA(Pro) + 25 tRNA(Ser) + 14 tRNA(Thr) + tRNA(Trp) + 6 tRNA(Tyr) + 21 tRNA(Val) + YOR180C_peptide in the cytoplasm. r_YOR180C_peptide_translation, no gene assigned.
- 1586 H2O + 793 ATP + 793 GTP + 35 Ala-tRNA(Ala) + 8 Arg-tRNA(Arg) + 22 Asn-tRNA(Asn) + 22 Asp-tRNA(Asp) + 3 Cys-tRNA(Cys) + 13 Gln-tRNA(Gln) + 27 Glu-tRNA(Glu) + 30 Gly-tRNA(Gly) + 12 His-tRNA(His) + 29 Ile-tRNA(Ile) + 35 Leu-tRNA(Leu) + 35 Lys-tRNA(Lys) + 6 Met-tRNA(Met) + 17 Phe-tRNA(Phe) + 17 Pro-tRNA(Pro) + 24 Ser-tRNA(Ser) + 16 Thr-tRNA(Thr) + 3 Trp-tRNA(Trp) + 13 Tyr-tRNA(Tyr) + 29 Val-tRNA(Val) -> 1586 H+ + 1586 phosphate + 793 ADP + 793 GDP + 35 tRNA(Ala) + 8 tRNA(Arg) + 22 tRNA(Asn) + 22 tRNA(Asp) + 3 tRNA(Cys) + 13 tRNA(Gln) + 27 tRNA(Glu) + 30 tRNA(Gly) + 12 tRNA(His) + 29 tRNA(Ile) + 35 tRNA(Leu) + 35 tRNA(Lys) + 6 tRNA(Met) + 17 tRNA(Phe) + 17 tRNA(Pro) + 24 tRNA(Ser) + 16 tRNA(Thr) + 3 tRNA(Trp) + 13 tRNA(Tyr) + 29 tRNA(Val) + YOR184W_peptide in the cytoplasm. r_YOR184W_peptide_translation, no gene assigned.
- 1786 H2O + 893 ATP + 893 GTP + 25 Ala-tRNA(Ala) + 16 Arg-tRNA(Arg) + 32 Asn-tRNA(Asn) + 28 Asp-tRNA(Asp) + 7 Cys-tRNA(Cys) + 15 Gln-tRNA(Gln) + 32 Glu-tRNA(Glu) + 25 Gly-tRNA(Gly) + 13 His-tRNA(His) + 33 Ile-tRNA(Ile) + 39 Leu-tRNA(Leu) + 31 Lys-tRNA(Lys) + 7 Met-tRNA(Met) + 20 Phe-tRNA(Phe) + 15 Pro-tRNA(Pro) + 24 Ser-tRNA(Ser) + 24 Thr-tRNA(Thr) + 14 Trp-tRNA(Trp) + 26 Tyr-tRNA(Tyr) + 20 Val-tRNA(Val) -> 1786 H+ + 1786 phosphate + 893 ADP + 893 GDP + 25 tRNA(Ala) + 16 tRNA(Arg) + 32 tRNA(Asn) + 28 tRNA(Asp) + 7 tRNA(Cys) + 15 tRNA(Gln) + 32 tRNA(Glu) + 25 tRNA(Gly) + 13 tRNA(His) + 33 tRNA(Ile) + 39 tRNA(Leu) + 31 tRNA(Lys) + 7 tRNA(Met) + 20 tRNA(Phe) + 15 tRNA(Pro) + 24 tRNA(Ser) + 24 tRNA(Thr) + 14 tRNA(Trp) + 26 tRNA(Tyr) + 20 tRNA(Val) + YOR190W_peptide in the cytoplasm. r_YOR190W_peptide_translation, no gene assigned.
- 2402 H2O + 1201 ATP + 1201 GTP + 41 Ala-tRNA(Ala) + 15 Arg-tRNA(Arg) + 27 Asn-tRNA(Asn) + 20 Asp-tRNA(Asp) + 16 Cys-tRNA(Cys) + 9 Gln-tRNA(Gln) + 22 Glu-tRNA(Glu) + 48 Gly-tRNA(Gly) + 11 His-tRNA(His) + 48 Ile-tRNA(Ile) + 46 Leu-tRNA(Leu) + 26 Lys-tRNA(Lys) + 19 Met-tRNA(Met) + 48 Phe-tRNA(Phe) + 19 Pro-tRNA(Pro) + 57 Ser-tRNA(Ser) + 41 Thr-tRNA(Thr) + 20 Trp-tRNA(Trp) + 30 Tyr-tRNA(Tyr) + 37 Val-tRNA(Val) -> 2402 H+ + 2402 phosphate + 1201 ADP + 1201 GDP + 41 tRNA(Ala) + 15 tRNA(Arg) + 27 tRNA(Asn) + 20 tRNA(Asp) + 16 tRNA(Cys) + 9 tRNA(Gln) + 22 tRNA(Glu) + 48 tRNA(Gly) + 11 tRNA(His) + 48 tRNA(Ile) + 46 tRNA(Leu) + 26 tRNA(Lys) + 19 tRNA(Met) + 48 tRNA(Phe) + 19 tRNA(Pro) + 57 tRNA(Ser) + 41 tRNA(Thr) + 20 tRNA(Trp) + 30 tRNA(Tyr) + 37 tRNA(Val) + YOR192C_peptide in the cytoplasm. r_YOR192C_peptide_translation, no gene assigned.
- 1662 H2O + 831 ATP + 831 GTP + 26 Ala-tRNA(Ala) + 33 Arg-tRNA(Arg) + 19 Asn-tRNA(Asn) + 22 Asp-tRNA(Asp) + 10 Cys-tRNA(Cys) + 9 Gln-tRNA(Gln) + 26 Glu-tRNA(Glu) + 30 Gly-tRNA(Gly) + 5 His-tRNA(His) + 16 Ile-tRNA(Ile) + 35 Leu-tRNA(Leu) + 36 Lys-tRNA(Lys) + 12 Met-tRNA(Met) + 10 Phe-tRNA(Phe) + 18 Pro-tRNA(Pro) + 26 Ser-tRNA(Ser) + 36 Thr-tRNA(Thr) + 5 Trp-tRNA(Trp) + 10 Tyr-tRNA(Tyr) + 31 Val-tRNA(Val) -> 1662 H+ + 1662 phosphate + 831 ADP + 831 GDP + 26 tRNA(Ala) + 33 tRNA(Arg) + 19 tRNA(Asn) + 22 tRNA(Asp) + 10 tRNA(Cys) + 9 tRNA(Gln) + 26 tRNA(Glu) + 30 tRNA(Gly) + 5 tRNA(His) + 16 tRNA(Ile) + 35 tRNA(Leu) + 36 tRNA(Lys) + 12 tRNA(Met) + 10 tRNA(Phe) + 18 tRNA(Pro) + 26 tRNA(Ser) + 36 tRNA(Thr) + 5 tRNA(Trp) + 10 tRNA(Tyr) + 31 tRNA(Val) + YOR196C_peptide in the cytoplasm. r_YOR196C_peptide_translation, no gene assigned.
- 886 H2O + 443 ATP + 443 GTP + 24 Ala-tRNA(Ala) + 10 Arg-tRNA(Arg) + 6 Asn-tRNA(Asn) + 11 Asp-tRNA(Asp) + 4 Cys-tRNA(Cys) + 7 Gln-tRNA(Gln) + 18 Glu-tRNA(Glu) + 17 Gly-tRNA(Gly) + 12 His-tRNA(His) + 16 Ile-tRNA(Ile) + 20 Leu-tRNA(Leu) + 12 Lys-tRNA(Lys) + 5 Met-tRNA(Met) + 8 Phe-tRNA(Phe) + 7 Pro-tRNA(Pro) + 15 Ser-tRNA(Ser) + 11 Thr-tRNA(Thr) + Trp-tRNA(Trp) + Tyr-tRNA(Tyr) + 16 Val-tRNA(Val) -> 886 H+ + 886 phosphate + 443 ADP + 443 GDP + 24 tRNA(Ala) + 10 tRNA(Arg) + 6 tRNA(Asn) + 11 tRNA(Asp) + 4 tRNA(Cys) + 7 tRNA(Gln) + 18 tRNA(Glu) + 17 tRNA(Gly) + 12 tRNA(His) + 16 tRNA(Ile) + 20 tRNA(Leu) + 12 tRNA(Lys) + 5 tRNA(Met) + 8 tRNA(Phe) + 7 tRNA(Pro) + 15 tRNA(Ser) + 11 tRNA(Thr) + tRNA(Trp) + tRNA(Tyr) + 16 tRNA(Val) + YOR202W_peptide in the cytoplasm. r_YOR202W_peptide_translation, no gene assigned.
- 1722 H2O + 861 ATP + 861 GTP + 25 Ala-tRNA(Ala) + 14 Arg-tRNA(Arg) + 26 Asn-tRNA(Asn) + 24 Asp-tRNA(Asp) + 2 Cys-tRNA(Cys) + 10 Gln-tRNA(Gln) + 32 Glu-tRNA(Glu) + 24 Gly-tRNA(Gly) + 11 His-tRNA(His) + 30 Ile-tRNA(Ile) + 36 Leu-tRNA(Leu) + 39 Lys-tRNA(Lys) + 10 Met-tRNA(Met) + 20 Phe-tRNA(Phe) + 16 Pro-tRNA(Pro) + 34 Ser-tRNA(Ser) + 27 Thr-tRNA(Thr) + 7 Trp-tRNA(Trp) + 22 Tyr-tRNA(Tyr) + 21 Val-tRNA(Val) -> 1722 H+ + 1722 phosphate + 861 ADP + 861 GDP + 25 tRNA(Ala) + 14 tRNA(Arg) + 26 tRNA(Asn) + 24 tRNA(Asp) + 2 tRNA(Cys) + 10 tRNA(Gln) + 32 tRNA(Glu) + 24 tRNA(Gly) + 11 tRNA(His) + 30 tRNA(Ile) + 36 tRNA(Leu) + 39 tRNA(Lys) + 10 tRNA(Met) + 20 tRNA(Phe) + 16 tRNA(Pro) + 34 tRNA(Ser) + 27 tRNA(Thr) + 7 tRNA(Trp) + 22 tRNA(Tyr) + 21 tRNA(Val) + YOR209C_peptide in the cytoplasm. r_YOR209C_peptide_translation, no gene assigned.
- 1446 H2O + 723 ATP + 723 GTP + 15 Ala-tRNA(Ala) + 14 Arg-tRNA(Arg) + 32 Asn-tRNA(Asn) + 20 Asp-tRNA(Asp) + 8 Cys-tRNA(Cys) + 17 Gln-tRNA(Gln) + 16 Glu-tRNA(Glu) + 12 Gly-tRNA(Gly) + 8 His-tRNA(His) + 28 Ile-tRNA(Ile) + 41 Leu-tRNA(Leu) + 20 Lys-tRNA(Lys) + 7 Met-tRNA(Met) + 13 Phe-tRNA(Phe) + 19 Pro-tRNA(Pro) + 35 Ser-tRNA(Ser) + 23 Thr-tRNA(Thr) + 2 Trp-tRNA(Trp) + 14 Tyr-tRNA(Tyr) + 17 Val-tRNA(Val) -> 1446 H+ + 1446 phosphate + 723 ADP + 723 GDP + 15 tRNA(Ala) + 14 tRNA(Arg) + 32 tRNA(Asn) + 20 tRNA(Asp) + 8 tRNA(Cys) + 17 tRNA(Gln) + 16 tRNA(Glu) + 12 tRNA(Gly) + 8 tRNA(His) + 28 tRNA(Ile) + 41 tRNA(Leu) + 20 tRNA(Lys) + 7 tRNA(Met) + 13 tRNA(Phe) + 19 tRNA(Pro) + 35 tRNA(Ser) + 23 tRNA(Thr) + 2 tRNA(Trp) + 14 tRNA(Tyr) + 17 tRNA(Val) + YOR221C_peptide in the cytoplasm. r_YOR221C_peptide_translation, no gene assigned.
- 1234 H2O + 617 ATP + 617 GTP + 23 Ala-tRNA(Ala) + 14 Arg-tRNA(Arg) + 14 Asn-tRNA(Asn) + 10 Asp-tRNA(Asp) + 5 Cys-tRNA(Cys) + 10 Gln-tRNA(Gln) + 12 Glu-tRNA(Glu) + 26 Gly-tRNA(Gly) + His-tRNA(His) + 20 Ile-tRNA(Ile) + 23 Leu-tRNA(Leu) + 27 Lys-tRNA(Lys) + 15 Met-tRNA(Met) + 15 Phe-tRNA(Phe) + 13 Pro-tRNA(Pro) + 20 Ser-tRNA(Ser) + 18 Thr-tRNA(Thr) + 3 Trp-tRNA(Trp) + 13 Tyr-tRNA(Tyr) + 26 Val-tRNA(Val) -> 1234 H+ + 1234 phosphate + 617 ADP + 617 GDP + 23 tRNA(Ala) + 14 tRNA(Arg) + 14 tRNA(Asn) + 10 tRNA(Asp) + 5 tRNA(Cys) + 10 tRNA(Gln) + 12 tRNA(Glu) + 26 tRNA(Gly) + tRNA(His) + 20 tRNA(Ile) + 23 tRNA(Leu) + 27 tRNA(Lys) + 15 tRNA(Met) + 15 tRNA(Phe) + 13 tRNA(Pro) + 20 tRNA(Ser) + 18 tRNA(Thr) + 3 tRNA(Trp) + 13 tRNA(Tyr) + 26 tRNA(Val) + YOR222W_peptide in the cytoplasm. r_YOR222W_peptide_translation, no gene assigned.
- 630 H2O + 315 ATP + 315 GTP + 16 Ala-tRNA(Ala) + 6 Arg-tRNA(Arg) + 8 Asn-tRNA(Asn) + 7 Asp-tRNA(Asp) + 3 Cys-tRNA(Cys) + 2 Gln-tRNA(Gln) + 6 Glu-tRNA(Glu) + 10 Gly-tRNA(Gly) + 6 His-tRNA(His) + 12 Ile-tRNA(Ile) + 12 Leu-tRNA(Leu) + 16 Lys-tRNA(Lys) + 6 Met-tRNA(Met) + 4 Phe-tRNA(Phe) + 8 Pro-tRNA(Pro) + 12 Ser-tRNA(Ser) + 8 Thr-tRNA(Thr) + 4 Tyr-tRNA(Tyr) + 11 Val-tRNA(Val) -> 630 H+ + 630 phosphate + 315 ADP + 315 GDP + 16 tRNA(Ala) + 6 tRNA(Arg) + 8 tRNA(Asn) + 7 tRNA(Asp) + 3 tRNA(Cys) + 2 tRNA(Gln) + 6 tRNA(Glu) + 10 tRNA(Gly) + 6 tRNA(His) + 12 tRNA(Ile) + 12 tRNA(Leu) + 16 tRNA(Lys) + 6 tRNA(Met) + 4 tRNA(Phe) + 8 tRNA(Pro) + 12 tRNA(Ser) + 8 tRNA(Thr) + 4 tRNA(Tyr) + 11 tRNA(Val) + YOR226C_peptide in the cytoplasm. r_YOR226C_peptide_translation, no gene assigned.
- 850 H2O + 425 ATP + 425 GTP + 9 Ala-tRNA(Ala) + 11 Arg-tRNA(Arg) + 11 Asn-tRNA(Asn) + 11 Asp-tRNA(Asp) + 3 Cys-tRNA(Cys) + 7 Gln-tRNA(Gln) + 17 Glu-tRNA(Glu) + 12 Gly-tRNA(Gly) + 3 His-tRNA(His) + 16 Ile-tRNA(Ile) + 18 Leu-tRNA(Leu) + 18 Lys-tRNA(Lys) + 8 Met-tRNA(Met) + 12 Phe-tRNA(Phe) + 15 Pro-tRNA(Pro) + 13 Ser-tRNA(Ser) + 9 Thr-tRNA(Thr) + 3 Trp-tRNA(Trp) + 6 Tyr-tRNA(Tyr) + 10 Val-tRNA(Val) -> 850 H+ + 850 phosphate + 425 ADP + 425 GDP + 9 tRNA(Ala) + 11 tRNA(Arg) + 11 tRNA(Asn) + 11 tRNA(Asp) + 3 tRNA(Cys) + 7 tRNA(Gln) + 17 tRNA(Glu) + 12 tRNA(Gly) + 3 tRNA(His) + 16 tRNA(Ile) + 18 tRNA(Leu) + 18 tRNA(Lys) + 8 tRNA(Met) + 12 tRNA(Phe) + 15 tRNA(Pro) + 13 tRNA(Ser) + 9 tRNA(Thr) + 3 tRNA(Trp) + 6 tRNA(Tyr) + 10 tRNA(Val) + YOR236W_peptide in the cytoplasm. r_YOR236W_peptide_translation, no gene assigned.
- 2198 H2O + 1099 ATP + 1099 GTP + 28 Ala-tRNA(Ala) + 24 Arg-tRNA(Arg) + 31 Asn-tRNA(Asn) + 26 Asp-tRNA(Asp) + 5 Cys-tRNA(Cys) + 15 Gln-tRNA(Gln) + 37 Glu-tRNA(Glu) + 32 Gly-tRNA(Gly) + 13 His-tRNA(His) + 42 Ile-tRNA(Ile) + 51 Leu-tRNA(Leu) + 47 Lys-tRNA(Lys) + 14 Met-tRNA(Met) + 28 Phe-tRNA(Phe) + 18 Pro-tRNA(Pro) + 43 Ser-tRNA(Ser) + 39 Thr-tRNA(Thr) + 9 Trp-tRNA(Trp) + 14 Tyr-tRNA(Tyr) + 33 Val-tRNA(Val) -> 2198 H+ + 2198 phosphate + 1099 ADP + 1099 GDP + 28 tRNA(Ala) + 24 tRNA(Arg) + 31 tRNA(Asn) + 26 tRNA(Asp) + 5 tRNA(Cys) + 15 tRNA(Gln) + 37 tRNA(Glu) + 32 tRNA(Gly) + 13 tRNA(His) + 42 tRNA(Ile) + 51 tRNA(Leu) + 47 tRNA(Lys) + 14 tRNA(Met) + 28 tRNA(Phe) + 18 tRNA(Pro) + 43 tRNA(Ser) + 39 tRNA(Thr) + 9 tRNA(Trp) + 14 tRNA(Tyr) + 33 tRNA(Val) + YOR241W_peptide in the cytoplasm. r_YOR241W_peptide_translation, no gene assigned.
- 1678 H2O + 839 ATP + 839 GTP + 21 Ala-tRNA(Ala) + 24 Arg-tRNA(Arg) + 24 Asn-tRNA(Asn) + 13 Asp-tRNA(Asp) + 7 Cys-tRNA(Cys) + 9 Gln-tRNA(Gln) + 19 Glu-tRNA(Glu) + 26 Gly-tRNA(Gly) + 7 His-tRNA(His) + 32 Ile-tRNA(Ile) + 43 Leu-tRNA(Leu) + 29 Lys-tRNA(Lys) + 5 Met-tRNA(Met) + 28 Phe-tRNA(Phe) + 24 Pro-tRNA(Pro) + 30 Ser-tRNA(Ser) + 27 Thr-tRNA(Thr) + 6 Trp-tRNA(Trp) + 21 Tyr-tRNA(Tyr) + 24 Val-tRNA(Val) -> 1678 H+ + 1678 phosphate + 839 ADP + 839 GDP + 21 tRNA(Ala) + 24 tRNA(Arg) + 24 tRNA(Asn) + 13 tRNA(Asp) + 7 tRNA(Cys) + 9 tRNA(Gln) + 19 tRNA(Glu) + 26 tRNA(Gly) + 7 tRNA(His) + 32 tRNA(Ile) + 43 tRNA(Leu) + 29 tRNA(Lys) + 5 tRNA(Met) + 28 tRNA(Phe) + 24 tRNA(Pro) + 30 tRNA(Ser) + 27 tRNA(Thr) + 6 tRNA(Trp) + 21 tRNA(Tyr) + 24 tRNA(Val) + YOR245C_peptide in the cytoplasm. r_YOR245C_peptide_translation, no gene assigned.
- 1222 H2O + 611 ATP + 611 GTP + 18 Ala-tRNA(Ala) + 10 Arg-tRNA(Arg) + 10 Asn-tRNA(Asn) + 22 Asp-tRNA(Asp) + 4 Cys-tRNA(Cys) + 5 Gln-tRNA(Gln) + 19 Glu-tRNA(Glu) + 17 Gly-tRNA(Gly) + 7 His-tRNA(His) + 15 Ile-tRNA(Ile) + 25 Leu-tRNA(Leu) + 25 Lys-tRNA(Lys) + 6 Met-tRNA(Met) + 17 Phe-tRNA(Phe) + 26 Pro-tRNA(Pro) + 26 Ser-tRNA(Ser) + 14 Thr-tRNA(Thr) + 6 Trp-tRNA(Trp) + 12 Tyr-tRNA(Tyr) + 21 Val-tRNA(Val) -> 1222 H+ + 1222 phosphate + 611 ADP + 611 GDP + 18 tRNA(Ala) + 10 tRNA(Arg) + 10 tRNA(Asn) + 22 tRNA(Asp) + 4 tRNA(Cys) + 5 tRNA(Gln) + 19 tRNA(Glu) + 17 tRNA(Gly) + 7 tRNA(His) + 15 tRNA(Ile) + 25 tRNA(Leu) + 25 tRNA(Lys) + 6 tRNA(Met) + 17 tRNA(Phe) + 26 tRNA(Pro) + 26 tRNA(Ser) + 14 tRNA(Thr) + 6 tRNA(Trp) + 12 tRNA(Tyr) + 21 tRNA(Val) + YOR251C_peptide in the cytoplasm. r_YOR251C_peptide_translation, no gene assigned.
- 3366 H2O + 1683 ATP + 1683 GTP + 62 Ala-tRNA(Ala) + 31 Arg-tRNA(Arg) + 32 Asn-tRNA(Asn) + 50 Asp-tRNA(Asp) + 7 Cys-tRNA(Cys) + 28 Gln-tRNA(Gln) + 53 Glu-tRNA(Glu) + 50 Gly-tRNA(Gly) + 21 His-tRNA(His) + 61 Ile-tRNA(Ile) + 87 Leu-tRNA(Leu) + 45 Lys-tRNA(Lys) + 33 Met-tRNA(Met) + 53 Phe-tRNA(Phe) + 23 Pro-tRNA(Pro) + 61 Ser-tRNA(Ser) + 45 Thr-tRNA(Thr) + 15 Trp-tRNA(Trp) + 35 Tyr-tRNA(Tyr) + 49 Val-tRNA(Val) -> 3366 H+ + 3366 phosphate + 1683 ADP + 1683 GDP + 62 tRNA(Ala) + 31 tRNA(Arg) + 32 tRNA(Asn) + 50 tRNA(Asp) + 7 tRNA(Cys) + 28 tRNA(Gln) + 53 tRNA(Glu) + 50 tRNA(Gly) + 21 tRNA(His) + 61 tRNA(Ile) + 87 tRNA(Leu) + 45 tRNA(Lys) + 33 tRNA(Met) + 53 tRNA(Phe) + 23 tRNA(Pro) + 61 tRNA(Ser) + 45 tRNA(Thr) + 15 tRNA(Trp) + 35 tRNA(Tyr) + 49 tRNA(Val) + YOR270C_peptide in the cytoplasm. r_YOR270C_peptide_translation, no gene assigned.
- 2642 H2O + 1321 ATP + 1321 GTP + 47 Ala-tRNA(Ala) + 31 Arg-tRNA(Arg) + 20 Asn-tRNA(Asn) + 27 Asp-tRNA(Asp) + 5 Cys-tRNA(Cys) + 13 Gln-tRNA(Gln) + 33 Glu-tRNA(Glu) + 46 Gly-tRNA(Gly) + 9 His-tRNA(His) + 38 Ile-tRNA(Ile) + 66 Leu-tRNA(Leu) + 32 Lys-tRNA(Lys) + 25 Met-tRNA(Met) + 39 Phe-tRNA(Phe) + 43 Pro-tRNA(Pro) + 56 Ser-tRNA(Ser) + 47 Thr-tRNA(Thr) + 13 Trp-tRNA(Trp) + 22 Tyr-tRNA(Tyr) + 48 Val-tRNA(Val) -> 2642 H+ + 2642 phosphate + 1321 ADP + 1321 GDP + 47 tRNA(Ala) + 31 tRNA(Arg) + 20 tRNA(Asn) + 27 tRNA(Asp) + 5 tRNA(Cys) + 13 tRNA(Gln) + 33 tRNA(Glu) + 46 tRNA(Gly) + 9 tRNA(His) + 38 tRNA(Ile) + 66 tRNA(Leu) + 32 tRNA(Lys) + 25 tRNA(Met) + 39 tRNA(Phe) + 43 tRNA(Pro) + 56 tRNA(Ser) + 47 tRNA(Thr) + 13 tRNA(Trp) + 22 tRNA(Tyr) + 48 tRNA(Val) + YOR273C_peptide in the cytoplasm. r_YOR273C_peptide_translation, no gene assigned.
- 1106 H2O + 553 ATP + 553 GTP + 12 Ala-tRNA(Ala) + 14 Arg-tRNA(Arg) + 12 Asn-tRNA(Asn) + 19 Asp-tRNA(Asp) + 3 Cys-tRNA(Cys) + 6 Gln-tRNA(Gln) + 17 Glu-tRNA(Glu) + 13 Gly-tRNA(Gly) + 6 His-tRNA(His) + 26 Ile-tRNA(Ile) + 25 Leu-tRNA(Leu) + 24 Lys-tRNA(Lys) + 3 Met-tRNA(Met) + 10 Phe-tRNA(Phe) + 15 Pro-tRNA(Pro) + 21 Ser-tRNA(Ser) + 19 Thr-tRNA(Thr) + Trp-tRNA(Trp) + 8 Tyr-tRNA(Tyr) + 22 Val-tRNA(Val) -> 1106 H+ + 1106 phosphate + 553 ADP + 553 GDP + 12 tRNA(Ala) + 14 tRNA(Arg) + 12 tRNA(Asn) + 19 tRNA(Asp) + 3 tRNA(Cys) + 6 tRNA(Gln) + 17 tRNA(Glu) + 13 tRNA(Gly) + 6 tRNA(His) + 26 tRNA(Ile) + 25 tRNA(Leu) + 24 tRNA(Lys) + 3 tRNA(Met) + 10 tRNA(Phe) + 15 tRNA(Pro) + 21 tRNA(Ser) + 19 tRNA(Thr) + tRNA(Trp) + 8 tRNA(Tyr) + 22 tRNA(Val) + YOR278W_peptide in the cytoplasm. r_YOR278W_peptide_translation, no gene assigned.